One subsystem of Path2Models BMID000000140245, a genome-scale metabolic model of Mycobacterium rhodesiae (strain NBB3): 14 reactions and 26 genes.
The model assigns no subsystems; reactions are grouped by the KEGG pathway of their KEGG reaction, so a group may be only a fragment of its pathway. Arrows are two-way because the pipeline did not curate directions.

1. O3-acetyl-L-serine:hydrogen-sulfide 2-amino-2-carboxyethyltransferase, EC 2.5.1.47, 2.5.1.49, 2.5.1.65, 4.2.99.8
   acetate + L-cysteine zwitterion ⇌ O-acetyl-L-serine zwitterion + hydrogen sulfide  (intracellular)
   Genes: MycrhN_0561 or MycrhN_2128 or MycrhN_2793 or MycrhN_3866 or MetaCyc_GI37_560_MONOMER or MetaCyc_GI37_2125_MONOMER or MetaCyc_GI37_2787_MONOMER or MetaCyc_GI37_3859_MONOMER

2. acetyl-CoA:L-serine O-acetyltransferase, EC 2.3.1.30
   CoA + O-acetyl-L-serine zwitterion ⇌ acetyl-CoA(4-) + L-serine  (intracellular)

3. O4-succinyl-L-homoserine:hydrogen sulfide S-(3-amino-3-carboxypropyl)transferase, EC 2.5.1.-, 2.5.1.48, 4.2.99.9
   O-succinyl-L-homoserinate(1-) + hydrogen sulfide ⇌ homocysteine zwitterion + succinate(2-)  (intracellular)
   Genes: MycrhN_1298 or MetaCyc_GI37_1296_MONOMER

4. Taurine, 2-oxoglutarate:O2 oxidoreductase (sulfite-forming), EC 1.14.11.17
   CO(2) + ammonioacetaldehyde + succinate(2-) + HSO(3)(-) ⇌ 2-oxoglutarate + taurine + dioxygen  (intracellular)
   Genes: MycrhN_5079

5. methanesulfonate,NADH:oxygen oxidoreductase, EC 1.14.13.111
   H2O + formaldehyde + NAD(+) + HSO(3)(-) ⇌ H(+) + NADH(2-) + methanesulfonate + dioxygen  (intracellular)
   Genes: MetaCyc_GI37_3312_MONOMER

6. Hydrogen-sulfide:ferredoxin oxidoreductase, EC 1.8.7.1
   8 H(+) + 3 reduced ferredoxin + HSO(3)(-) ⇌ 3 oxidized ferredoxin + 3 H2O + hydrogen sulfide  (intracellular)
   Genes: MycrhN_4314

7. hydrogen-sulfide:NADP+ oxidoreductase, EC 1.8.1.2, 1.8.2.2
   3 H2O + 3 NADP(+) + hydrogen sulfide ⇌ 3 H(+) + 3 NADPH + HSO(3)(-)  (intracellular)
   Genes: MycrhN_4314 or MetaCyc_GI37_5189_MONOMER

8. adenosine 3',5'-bisphosphate,sulfite:oxidized-thioredoxin oxidoreductase (3'-phosphoadenosine-5'-phosphosulfate -forming), EC 1.8.4.8
   H(+) + thioredoxin disulfide + adenosine 3',5'-bisphosphate + HSO(3)(-) ⇌ thioredoxin + 3'-phosphoadenosine-5'-phosphosulfate  (intracellular)
   Genes: MycrhN_4313 or MetaCyc_GI37_2882_MONOMER

9. ATP:adenylylsulfate 3'-phosphotransferase, EC 2.7.1.25
   H(+) + 3'-phosphoadenosine-5'-phosphosulfate + ADP ⇌ adenosine 5'-phosphosulfate + ATP  (intracellular)
   Genes: MycrhN_1408 or MycrhN_3778 or MycrhN_3779 or MycrhN_5130 or MetaCyc_GI37_1406_MONOMER

10. ATP:sulfate adenylyltransferase, EC 2.7.7.4
   H(+) + ATP + sulfate ⇌ diphosphate(3-) + adenosine 5'-phosphosulfate  (intracellular)
   Genes: MycrhN_1407 or MycrhN_1408 or MycrhN_3777 or MycrhN_3778 or MetaCyc_GI37_1405_MONOMER or MetaCyc_GI37_1406_MONOMER or MetaCyc_GI37_3770_MONOMER or MetaCyc_GI37_3771_MONOMER

11. 3'-Phospho-5'-adenylyl sulfate 3'-phosphohydrolase, EC 3.1.3.7
   H2O + 3'-phosphoadenosine-5'-phosphosulfate ⇌ adenosine 5'-phosphosulfate + phosphate  (intracellular)
   Genes: MycrhN_3779 or MycrhN_5130 or MycrhN_1408 or MycrhN_3778

12. ADP:sulfate adenylyltransferase, EC 2.7.7.5
   H(+) + sulfate + ADP ⇌ adenosine 5'-phosphosulfate + phosphate  (intracellular)
   Genes: MycrhN_1407 or MycrhN_1408 or MycrhN_3777 or MycrhN_3778

13. Adenylylsulfate sulfohydrolase, EC 3.6.2.1
   H2O + adenosine 5'-phosphosulfate ⇌ 2 H(+) + AMP + sulfate  (intracellular)
   Genes: MycrhN_1407 or MycrhN_1408 or MycrhN_3777 or MycrhN_3778

14. hydrogen-sulfide:acceptor oxidoreductase, EC 1.8.99.1
   3 H2O + hydrogen sulfide + an oxidized electron acceptor ⇌ 6 H(+) + AH2 + HSO(3)(-)  (intracellular)
   Genes: MycrhN_4314

Subsystem: Sulfur metabolism